One subsystem of Lactobacillus salivarius strain KLF004 (Tjmoutinho/Lactobacillus), a genome-scale metabolic model of Ligilactobacillus salivarius: 44 reactions and 34 genes.
The model file names no subsystems; reactions are grouped by the subsystem or pathway that their identifiers have in BiGG, VMH, KEGG or MetaCyc, so a group may be only a fragment of its pathway.

reaction | equation | compartment | EC | gene rule | PMID
ATP phosphohydrolase (protein-secreting) | H2O + ATP => ADP + Phosphate + H+ | cytosol | 3.6.1.15, 3.6.1.3, 3.6.1.5 | 1624__SBML_DOTZSBML_DOT__peg_._2157 or 1624__SBML_DOTZSBML_DOT__peg_._630 | -
guanosine-3',5'-bis(diphosphate) 3'-diphosphohydrolase | H2O + Guanosine 3',5'-bis(diphosphate) => PPi + GDP | cytosol | 3.1.7.2 | 1624__SBML_DOTZSBML_DOT__peg_._977 | -
ATP:AMP phosphotransferase | ATP + AMP + H+ <=> 2 ADP | cytosol | 2.7.4.3 | 1624__SBML_DOTZSBML_DOT__peg_._2172 | -
2'-Deoxyguanosine 5'-triphosphate:oxydized-thioredoxin 2'-oxidoreductase | GTP + trdrd => H2O + dGTP + trdox | cytosol | 1.17.4.2 | 1624__SBML_DOTZSBML_DOT__peg_._1889 | -
ATP:dGDP phosphotransferase | ATP + dGDP <=> ADP + dGTP | cytosol | 2.7.4.6 | 1624__SBML_DOTZSBML_DOT__peg_._1360 | -
ATP:deoxyguanosine 5'-phosphotransferase | ATP + Deoxyguanosine <=> ADP + H+ + dGMP | cytosol | 2.7.1.113 | ((1624__SBML_DOTZSBML_DOT__peg_._1225 or 1624__SBML_DOTZSBML_DOT__peg_._1714) and (1624__SBML_DOTZSBML_DOT__peg_._1225 or 1624__SBML_DOTZSBML_DOT__peg_._1714)) or (1624__SBML_DOTZSBML_DOT__peg_._1225 or 1624__SBML_DOTZSBML_DOT__peg_._1714) | -
ATP:(d)GMP phosphotransferase | ATP + H+ + dGMP <=> ADP + dGDP | cytosol | 2.7.4.12, 2.7.4.8 | 1624__SBML_DOTZSBML_DOT__peg_._1345 or 1624__SBML_DOTZSBML_DOT__peg_._1345 | -
Adenosine ribohydrolase | H2O + Adenosine <=> D-Ribose + Adenine | cytosol | 3.2.2.1, 3.2.2.7, 3.2.2.8 | 1624__SBML_DOTZSBML_DOT__peg_._973 | -
Xanthosine ribohydrolase | H2O + Xanthosine <=> D-Ribose + XAN | cytosol | 3.2.2.1, 3.2.2.8 | 1624__SBML_DOTZSBML_DOT__peg_._973 | -
Inosine ribohydrolase | H2O + Inosine <=> D-Ribose + HYXN | cytosol | 3.2.2.1, 3.2.2.2, 3.2.2.8 | 1624__SBML_DOTZSBML_DOT__peg_._973 | -
Guanosine ribohydrolase | H2O + Guanosine <=> D-Ribose + Guanine | cytosol | 3.2.2.1, 3.2.2.8 | 1624__SBML_DOTZSBML_DOT__peg_._973 | -
GMP:diphosphate 5-phospho-alpha-D-ribosyltransferase | PRPP + Guanine => PPi + H+ + GMP | cytosol | 2.4.2.22, 2.4.2.7, 2.4.2.8 | 1624__SBML_DOTZSBML_DOT__peg_._2133 | -
inosine-5'-phosphate:NADP+ oxidoreductase (aminating) | NADPH + 2 H+ + GMP => NADP + NH3 + IMP | cytosol | 1.6.6.8, 1.7.1.7 | 1624__SBML_DOTZSBML_DOT__peg_._854 | -
IMP:L-aspartate ligase (GDP-forming) | GTP + L-Aspartate + IMP => Phosphate + GDP + 2 H+ + Adenylosuccinate | cytosol | 6.3.4.4 | 1624__SBML_DOTZSBML_DOT__peg_._1577 | -
N6-(1,2-dicarboxyethyl)AMP AMP-lyase (fumarate-forming) | Adenylosuccinate <=> AMP + Fumarate | cytosol | 4.3.2.2 | 1624__SBML_DOTZSBML_DOT__peg_._1717 or 1624__SBML_DOTZSBML_DOT__peg_._1717 | -
1-(5'-Phosphoribosyl)-5-amino-4-(N-succinocarboxamide)-imidazole AMP-lyase | SAICAR <=> H+ + Fumarate + AICAR | cytosol | 4.3.2.2 | 1624__SBML_DOTZSBML_DOT__peg_._1717 or 1624__SBML_DOTZSBML_DOT__peg_._1717 | -
10-Formyltetrahydrofolate:5'-phosphoribosyl-5-amino-4-imidazolecarboxamide formyltransferase | 10-Formyltetrahydrofolate + AICAR <=> Tetrahydrofolate + FAICAR | cytosol | 2.1.2.3 | 1624__SBML_DOTZSBML_DOT__peg_._1392 and 1624__SBML_DOTZSBML_DOT__peg_._1392 | -
10-Formyltetrahydrofolate:5'-phosphoribosylglycinamide formyltransferase | 10-Formyltetrahydrofolate + GAR <=> H+ + Tetrahydrofolate + N-Formyl-GAR | cytosol | 2.1.2.2 | 1624__SBML_DOTZSBML_DOT__peg_._1391 or 1624__SBML_DOTZSBML_DOT__peg_._1391 | -
5'-Phosphoribosylformylglycinamide:L-glutamine amido-ligase (ADP-forming) | H2O + ATP + L-Glutamine + N-Formyl-GAR => ADP + Phosphate + L-Glutamate + H+ + 5'-Phosphoribosylformylglycinamidine | cytosol | 6.3.5.3 | 1624__SBML_DOTZSBML_DOT__peg_._1386 and 1624__SBML_DOTZSBML_DOT__peg_._1387 and 1624__SBML_DOTZSBML_DOT__peg_._1388 | -
2-(Formamido)-N1-(5-phosphoribosyl)acetamidine cyclo-ligase (ADP-forming) | ATP + 5'-Phosphoribosylformylglycinamidine <=> ADP + Phosphate + H+ + AIR | cytosol | 6.3.3.1 | 1624__SBML_DOTZSBML_DOT__peg_._1390 or 1624__SBML_DOTZSBML_DOT__peg_._1390 | -
IMP 1,2-hydrolase (decyclizing) | H2O + IMP <=> FAICAR | cytosol | 2.1.2.3, 3.5.4.10 | 1624__SBML_DOTZSBML_DOT__peg_._1392 and 1624__SBML_DOTZSBML_DOT__peg_._1392 | -
IMP:NAD+ oxidoreductase | H2O + NAD + IMP <=> NADH + H+ + XMP | cytosol | 1.1.1.205 | 1624__SBML_DOTZSBML_DOT__peg_._188 | -
Xanthosine-5'-phosphate:ammonia ligase (AMP-forming) | ATP + NH3 + XMP => PPi + AMP + 3 H+ + GMP | cytosol | 6.3.4.1, 6.3.5.2 | - | -
ATP:GMP phosphotransferase | ATP + H+ + GMP <=> ADP + GDP | cytosol | 2.7.4.8 | 1624__SBML_DOTZSBML_DOT__peg_._1345 or 1624__SBML_DOTZSBML_DOT__peg_._1345 | -
IMP:diphosphate phospho-D-ribosyltransferase | PRPP + HYXN => PPi + H+ + IMP | cytosol | 2.4.2.8 | 1624__SBML_DOTZSBML_DOT__peg_._2133 | -
XMP:pyrophosphate phosphoribosyltransferase | PRPP + XAN => PPi + H+ + XMP | cytosol | 2.4.2.22, 2.4.2.8 | 1624__SBML_DOTZSBML_DOT__peg_._2133 or 1624__SBML_DOTZSBML_DOT__peg_._1699 | -
Adenine aminohydrolase | H2O + H+ + Adenine => NH3 + HYXN | cytosol | 3.5.4.2 | 1624__SBML_DOTZSBML_DOT__peg_._1816 | -
AMP:diphosphate phospho-D-ribosyltransferase | PRPP + Adenine => PPi + AMP + H+ | cytosol | 2.4.2.7, 2.4.2.8 | 1624__SBML_DOTZSBML_DOT__peg_._406 | -
5-phosphoribosylamine:diphosphate phospho-alpha-D-ribosyltransferase (glutamate-amidating) | H2O + L-Glutamine + PRPP => PPi + L-Glutamate + H+ + 5-Phosphoribosylamine | cytosol | 2.4.2.14 | 1624__SBML_DOTZSBML_DOT__peg_._1389 | -
5-Phospho-D-ribosylamine:glycine ligase (ADP-forming) | ATP + Glycine + 5-Phosphoribosylamine => ADP + Phosphate + H+ + GAR | cytosol | 6.3.4.13 | 1624__SBML_DOTZSBML_DOT__peg_._1393 | -
ATP:GDP phosphotransferase | ATP + GDP <=> ADP + GTP | cytosol | 2.7.4.6 | 1624__SBML_DOTZSBML_DOT__peg_._1360 | -
1-(5-Phosphoribosyl)-5-amino-4-carboxyimidazole:L-aspartate ligase (ADP-forming) | ATP + L-Aspartate + 5'-Phosphoribosyl-4-carboxy-5-aminoimidazole => ADP + Phosphate + H+ + SAICAR | cytosol | 6.3.2.6 | 1624__SBML_DOTZSBML_DOT__peg_._1385 or 1624__SBML_DOTZSBML_DOT__peg_._1390 | -
ATP:IDP phosphotransferase | ATP + IDP <=> ADP + ITP | cytosol | 2.7.4.6 | 1624__SBML_DOTZSBML_DOT__peg_._1360 | -
ADPribose ribophosphohydrolase | H2O + ADPribose => AMP + 2 H+ + ribose-5-phosphate | cytosol | 3.6.1.-, 3.6.1.13, 3.6.1.21 | 1624__SBML_DOTZSBML_DOT__peg_._743 | -
ATP:deoxyadenosine 5'-phosphotransferase | ATP + Deoxyadenosine <=> ADP + H+ + dAMP | cytosol | 2.7.1.76 | (1624__SBML_DOTZSBML_DOT__peg_._1225 or 1624__SBML_DOTZSBML_DOT__peg_._1714) and (1624__SBML_DOTZSBML_DOT__peg_._1225 or 1624__SBML_DOTZSBML_DOT__peg_._1714) | -
ATP:dAMP phosphotransferase | ATP + H+ + dAMP <=> ADP + dADP | cytosol | 2.7.4.11, 2.7.4.3 | 1624__SBML_DOTZSBML_DOT__peg_._2172 | -
ATP:dADP phosphotransferase | ATP + dADP <=> ADP + dATP | cytosol | 2.7.4.6 | 1624__SBML_DOTZSBML_DOT__peg_._1360 | -
2'-Deoxyadenosine 5'-diphosphate:oxidized-thioredoxin 2'-oxidoreductase | ADP + trdrd => H2O + dADP + trdox | cytosol | 1.17.4.1 | 1624__SBML_DOTZSBML_DOT__peg_._432 and 1624__SBML_DOTZSBML_DOT__peg_._433 and 1624__SBML_DOTZSBML_DOT__peg_._434 | -
ATP:GTP 3'-diphosphotransferase | ATP + GTP <=> AMP + 2 H+ + Guanosine 5'-triphosphate,3'-diphosphate | cytosol | 2.7.6.5 | 1624__SBML_DOTZSBML_DOT__peg_._977 or 1624__SBML_DOTZSBML_DOT__peg_._1695 | -
ATP:adenosine 5'-phosphotransferase | ATP + Adenosine <=> ADP + AMP + H+ | cytosol | 2.7.1.20, 2.7.1.74 | 1624__SBML_DOTZSBML_DOT__peg_._1929 | -
2'-Deoxyguanosine 5'-diphosphate:oxidized-thioredoxin 2'-oxidoreductase | GDP + trdrd => H2O + dGDP + trdox | cytosol | 1.17.4.1 | 1624__SBML_DOTZSBML_DOT__peg_._432 and 1624__SBML_DOTZSBML_DOT__peg_._433 and 1624__SBML_DOTZSBML_DOT__peg_._434 | -
5-Hydroxyisourate amidohydrolase | H2O + 5-Hydroxyisourate => H+ + 5-Hydroxy-2-oxo-4-ureido-2,5-dihydro-1H-imidazole-5-carboxylate | cytosol | 3.5.2.17 | 1624__SBML_DOTZSBML_DOT__peg_._1289 | -
rxn04457 | 5-Hydroxy-2-oxo-4-ureido-2,5-dihydro-1H-imidazole-5-carboxylate => CO2 + (R)-Allantoin | cytosol | - | - | -
2'-Deoxyadenosine 5'-triphosphate:oxydized-thioredoxin 2'-oxidoreductase | ATP + trdrd => H2O + dATP + trdox | cytosol | 1.17.4.2 | 1624__SBML_DOTZSBML_DOT__peg_._1889 | -

Genes: 1624__SBML_DOTZSBML_DOT__peg_._2133, 1624__SBML_DOTZSBML_DOT__peg_._2157, 1624__SBML_DOTZSBML_DOT__peg_._630, 1624__SBML_DOTZSBML_DOT__peg_._1717, 1624__SBML_DOTZSBML_DOT__peg_._977, 1624__SBML_DOTZSBML_DOT__peg_._854, 1624__SBML_DOTZSBML_DOT__peg_._2172, 1624__SBML_DOTZSBML_DOT__peg_._1816, 1624__SBML_DOTZSBML_DOT__peg_._1889, 1624__SBML_DOTZSBML_DOT__peg_._1225, 1624__SBML_DOTZSBML_DOT__peg_._1714, 1624__SBML_DOTZSBML_DOT__peg_._973, 1624__SBML_DOTZSBML_DOT__peg_._406, 1624__SBML_DOTZSBML_DOT__peg_._1389, 1624__SBML_DOTZSBML_DOT__peg_._1360, 1624__SBML_DOTZSBML_DOT__peg_._1577, 1624__SBML_DOTZSBML_DOT__peg_._1345, 1624__SBML_DOTZSBML_DOT__peg_._1385, 1624__SBML_DOTZSBML_DOT__peg_._1390, 1624__SBML_DOTZSBML_DOT__peg_._1699, 1624__SBML_DOTZSBML_DOT__peg_._1392, 1624__SBML_DOTZSBML_DOT__peg_._743, 1624__SBML_DOTZSBML_DOT__peg_._1393, 1624__SBML_DOTZSBML_DOT__peg_._432, 1624__SBML_DOTZSBML_DOT__peg_._433, 1624__SBML_DOTZSBML_DOT__peg_._434, 1624__SBML_DOTZSBML_DOT__peg_._1695, 1624__SBML_DOTZSBML_DOT__peg_._188, 1624__SBML_DOTZSBML_DOT__peg_._1386, 1624__SBML_DOTZSBML_DOT__peg_._1387, 1624__SBML_DOTZSBML_DOT__peg_._1388, 1624__SBML_DOTZSBML_DOT__peg_._1929, 1624__SBML_DOTZSBML_DOT__peg_._1289, 1624__SBML_DOTZSBML_DOT__peg_._1391

Subsystem: Purine metabolism